Organism: Saccharomyces cerevisiae
Category: Metabolite Pathway / Metabolic

## Summary
The biosynthesis of cardiolipin (CL) begins in the endoplasmic reticulum. Glycerone phosphate interacts with an NADPH resulting in the release of NADP and glycerol 3-phosphate. Glycerol 3-phosphate reacts with glycerol-3-phosphate O-acyltransferase resulting in the release of 1-acyl-sn-glycerol 3-phosphate (lysophosphatidic acid or LysoPA). The resulting compound reacts with an acyl-CoA via lysophosphatidate acyltransferase, resulting in the release of a phosphatidic acid (PA or 1,2-diacyl-sn-glycerol 3-phosphate). Phosphatidic acid is transported to the mitochondrial outer membrane. Once in, it gets transported into the mitochondrial inner membrane. The phosphatidic acid reacts with cytidine triphosphate through a phosphatidate cytidyltransferase resulting in the release of a CDP-diacylglycerol (CDP-DG). The resulting compound reacts with a glycerol 3-phosphate through a CDP-diacylglycerol-glycerol-3-phosphate 3-phosphatidyltransferase resulting in the release of cytidine monophosphate and phosphatidylglycerophosphate (PGP). PGP reacts with phosphatidylglycerophosphatase GEP4 resulting in the release of phosphatidylglycerol (PG). PG reacts with a CDP-DG through a cardiolipin synthase resulting in the release of CL and cytidine monophosphate. Cardiolipin remodelling begins with the removal of an acyl chain to form 1-monolysocardiolipin (1-MLCL) via the lipase Cld1p. This is followed by the enzyme Taz1p transferring an acyl chain from a phospholipid (e.g. phosphatidylcholine) to reform cardiolipin.

## Proteins
Glycerol-3-phosphate O-acyltransferase 2 (GPT2, P36148); Glycerol-3-phosphate O-acyltransferase 1 (SCT1, P32784); acyl-CoA:lyso-phospholipid acyltransferase (ALE1, Q08548); Probable 1-acyl-sn-glycerol-3-phosphate acyltransferase (SLC1, P33333); Lipase 4 (TGL4, P36165); Lysophosphatidic acid:oleoyl-CoA acyltransferase 1 (LOA1, Q06508); Lipase 5 (TGL5, Q12043); CDP-diacylglycerol--glycerol-3-phosphate 3-phosphatidyltransferase (PGS1, P25578); Phosphatidate cytidylyltransferase, mitochondrial (TAM41, P53230); Phosphatidylglycerophosphatase GEP4, mitochondrial (GEP4, P38812); Protein UPS1, mitochondrial (UPS1, Q05776); Mitochondrial distribution and morphology protein 34 (MDM34, P53083); Phosphatidate cytidylyltransferase (CDS1, P38221); Mitochondrial distribution and morphology protein 35 (MDM35, O60200); Maintenance of mitochondrial morphology protein 1 (MMM1, P41800); Mitochondrial distribution and morphology protein 10 (MDM10, P18409); Mitochondrial distribution and morphology protein 12 (MDM12, Q92328); Cardiolipin synthase (CMP-forming) (CRD1, Q07560); lipase Cldp1 (CENPK1137D_3078, N1P9W4); transacylase Taz1p (CENPK1137D_1833, N1NWI7)

## Metabolites
(2E)-Hexadecenoyl-CoA; 1-MLCL(0:0/16:0/16:0/16:0); 1-palmitoylglycerol 3-phosphate; 2-MLCL(16:0/16:0/16:0/0:0); CDP-DG(14:1(11Z)/14:1(11Z)); CDP-DG(20:1(11Z)/24:0); CL(14:1(11Z)/14:1(11Z)/20:1(11Z)/24:0); Coenzyme A; Cytidine monophosphate; Cytidine triphosphate; Glycerol 3-phosphate; Glycerone phosphate; Hydrogen Ion; NADP; NADPH; PA(14:1(11Z)/14:1(11Z)); PG(16:0/16:0); PGP(16:0/16:0); Palmityl-CoA; Phosphate; Pyrophosphate; Water

## Reactions and transport
1. Hydrogen Ion + Glycerone phosphate + NADPH => NADP + Glycerol 3-phosphate
2. (2E)-Hexadecenoyl-CoA + Glycerol 3-phosphate => Coenzyme A + 1-palmitoylglycerol 3-phosphate; enzyme: Glycerol-3-phosphate O-acyltransferase (GPT2, SCT1)
3. Palmityl-CoA + 1-palmitoylglycerol 3-phosphate => Coenzyme A + PA(14:1(11Z)/14:1(11Z)); enzyme: oleoyl-CoA: lysophosphatidate acyltransferase (LOA1, ALE1, TGL4, SLC1, TGL5)
4. Transport: PA(14:1(11Z)/14:1(11Z)) [Mitochondrial Outer Membrane] => PA(14:1(11Z)/14:1(11Z)) [Inner Membrane]; transporter: Ups1/Mdm35p heterodimer (UPS1, MDM35)
5. Transport: PA(14:1(11Z)/14:1(11Z)) [Endoplasmic Reticulum] => PA(14:1(11Z)/14:1(11Z)) [Mitochondrial Outer Membrane]; transporter: ERMES COMPLEX (MMM1, MDM12, MDM10, MDM34)
6. Cytidine triphosphate + PA(14:1(11Z)/14:1(11Z)) + Hydrogen Ion => Pyrophosphate + CDP-DG(14:1(11Z)/14:1(11Z)); enzyme: Phosphatidate cytidylyltransferase (CDS1, TAM41); EC 2.7.7.41
7. CDP-DG(14:1(11Z)/14:1(11Z)) + Glycerol 3-phosphate => Cytidine monophosphate + PGP(16:0/16:0) + Hydrogen Ion; enzyme: CDP-diacylglycerol--glycerol-3-phosphate 3-phosphatidyltransferase (PGS1); EC 2.7.8.5
8. Water + PGP(16:0/16:0) => PG(16:0/16:0) + Phosphate; enzyme: Phosphatidylglycerophosphatase GEP4, mitochondrial (GEP4); EC 3.1.3.27
9. PG(16:0/16:0) + CDP-DG(20:1(11Z)/24:0) => Cytidine monophosphate + CL(14:1(11Z)/14:1(11Z)/20:1(11Z)/24:0) + Hydrogen Ion; enzyme: Cardiolipin synthase (CMP-forming) (CRD1); EC 2.7.8.41
10. CL(14:1(11Z)/14:1(11Z)/20:1(11Z)/24:0) => CL(14:1(11Z)/14:1(11Z)/20:1(11Z)/24:0) (the change is not specified)
11. CL(14:1(11Z)/14:1(11Z)/20:1(11Z)/24:0) => 1-MLCL(0:0/16:0/16:0/16:0); enzyme: lipase Cldp1 (CENPK1137D_3078)
12. 1-MLCL(0:0/16:0/16:0/16:0) => 2-MLCL(16:0/16:0/16:0/0:0)
13. 2-MLCL(16:0/16:0/16:0/0:0) => 2-MLCL(16:0/16:0/16:0/0:0) (the change is not specified)
14. 2-MLCL(16:0/16:0/16:0/0:0) => CL(14:1(11Z)/14:1(11Z)/20:1(11Z)/24:0); enzyme: transacylase Taz1p (CENPK1137D_1833)

## References
PMID 8196651, PMID 7961476, PMID 15210723, PMID 7476212, PMID 8789261, PMID 9169874, PMID 11544256, PMID 8196765, PMID 24374639, PMID 7608137, PMID 1332308, PMID 8972579, PMID 8203164

Pathway: Cardiolipin Biosynthesis CL(14:1(11Z)/14:1(11Z)/20:1(11Z)/24:0) (SMP0008635, PW009493)